Fructose and mannose metabolism in Rikenellaceae nov ERR2221110
Subsystem of AGORA2 Rikenellaceae nov ERR2221110, a genome-scale metabolic model of Rikenellaceae nov ERR2221110, version 2.01. It holds 4 reactions and 5 genes.

1. D-Fructose 1-Phosphate D-Glyceraldehyde-3-Phosphate-Lyase, EC 4.1.2.13
   D-Fructose 1-phosphate ⇌ Dihydroxyacetone phosphate + D-Glyceraldehyde  (cytosol)
   Genes: ERR2221110.contigs.RAST.CDS.1650
   Rhea 30854; KEGG R02568; MetaNetX MNXR99460

2. Mannose-1-Phosphate Guanylyltransferase (GDP), EC 2.7.7.22
   GDP + H+ + D-Mannose 1-phosphate → GDP-alpha-D-mannose(2-) + phosphate  (cytosol)
   Genes: ERR2221110.contigs.RAST.CDS.2004
   Rhea 12908; KEGG R00883; MetaNetX MNXR101376

3. Phosphomannomutase, EC 5.4.2.8
   D-Mannose 1-phosphate ⇌ D-Mannose 6-phosphate  (cytosol)
   Genes: ERR2221110.contigs.RAST.CDS.2239
   Rhea 11143; KEGG R01818; MetaNetX MNXR101729

4. Mannose-6-Phosphate Isomerase, EC 5.3.1.8
   D-Mannose 6-phosphate ⇌ D-Fructose 6-phosphate  (cytosol)
   Genes: ERR2221110.contigs.RAST.CDS.388 or ERR2221110.contigs.RAST.CDS.1261
   KEGG R01819; MetaNetX MNXR101382

Genes: ERR2221110.contigs.RAST.CDS.1650, ERR2221110.contigs.RAST.CDS.2004, ERR2221110.contigs.RAST.CDS.388, ERR2221110.contigs.RAST.CDS.1261, ERR2221110.contigs.RAST.CDS.2239